One subsystem of Model Exported from COBRA Toolbox (duartetorreserick/Genome-scale_metabolic_reconstruction), a genome-scale metabolic model of an organism or community that the file does not name: 5 reactions and 8 genes.
The model file names no subsystems; reactions are grouped by the subsystem or pathway that their identifiers have in BiGG, VMH, KEGG or MetaCyc, so a group may be only a fragment of its pathway.

1. L-Aspartate-4-semialdehyde hydro-lyase (adding pyruvate and, EC 4.3.3.7
   pyruvate + L-aspartate 4-semialdehyde → H+ + H2O + (2S,4S)-4-hydroxy-2,3,4,5-tetrahydrodipicolinate  (cytosol)
   Genes: G_PHVUL.010G085500 or G_PHVUL.008G075400
   KEGG R10147

2. ATP:L-aspartate 4-phosphotransferase, EC 2.7.2.4
   ATP + L-aspartate → ADP + L-aspartyl-4-phosphate  (cytosol)
   Genes: G_PHVUL.011G012000 or G_PHVUL.004G070100 or G_PHVUL.001G265600
   Rhea 23779; KEGG R00480

3. L-Aspartate-4-semialdehyde:NADP+ oxidoreductase (phosphorylating), EC 1.2.1.11
   phosphate + NADP+ + L-aspartate 4-semialdehyde ⇌ H+ + NADPH + L-aspartyl-4-phosphate  (cytosol)
   Genes: G_PHVUL.002G323900
   Rhea 24287; KEGG R02291

4. LL-2,6-Diaminoheptanedioate 2-epimerase, EC 5.1.1.7
   L,L-diaminopimelate → meso-diaminopimelate  (cytosol)
   Genes: G_PHVUL.001G170900
   Rhea 15396; KEGG R02735

5. meso-2,6-Diaminoheptanedioate carboxy-lyase, EC 4.1.1.20
   H+ + meso-diaminopimelate → CO2 + L-lysine  (cytosol)
   Genes: G_PHVUL.001G177300
   Rhea 15102; KEGG R00451

Subsystem: L-lysine biosynthesis I